SRR9220462.asm1 (Gibbons-Lab/2021_microbiome_course_data): Iron uptake and metabolism
Organism: an organism or community that the file does not name
8 reactions and 3 genes.
The model file names no subsystems; reactions are grouped by the subsystem or pathway that their identifiers have in BiGG, VMH, KEGG or MetaCyc, so a group may be only a fragment of its pathway.

reaction | equation | compartment | EC | gene rule | PMID
Carboxymycobactin secretion  to periplasm | Carboxymycobactin T (R=8 carbon, final carbon is carboxyl group) [cytosol] + H+ [periplasm] => Carboxymycobactin T (R=8 carbon, final carbon is carboxyl group) [periplasm] + H+ [cytosol] | several | - | - | -
Carboxymycobactin secretion  to extracellular | Carboxymycobactin T (R=8 carbon, final carbon is carboxyl group) [periplasm] + H+ [periplasm] => Carboxymycobactin T (R=8 carbon, final carbon is carboxyl group) [extracellular space] + H+ [cytosol] | several | - | - | -
Iron transport from ferric dicitrate via ABC system  periplasm | ATP [cytosol] + Fe(III)dicitrate [periplasm] + H2O [cytosol] => ADP [cytosol] + Fe(III)dicitrate [cytosol] + H+ [cytosol] + Phosphate [cytosol] | several | - | k141_22_1 and k141_22_2 | -
Ferric dicitrate chelation | 2 Citrate + Iron (Fe3+) <=> Fe(III)dicitrate | cytosol | - | none (spontaneous) | -
Ferrypioverdine  Pputida specific  Ton dependent transport | Ferrypyoverdine P putida KT2440 specific [extracellular space] + H+ [periplasm] => Ferrypyoverdine P putida KT2440 specific [periplasm] + H+ [cytosol] | several | - | - | -
Ferrypyoverdine  dissociation reduction  Pputida specific | 2 Ferrypyoverdine P putida KT2440 specific + Reduced pyrroloquinoline-quinone <=> 2 Fe2+ + 2 H+ + Pyrroloquinoline-quinone + 2 Pyoverdine P putida specific | periplasm | - | - | -
Pyoverdine export system | ATP [cytosol] + H2O [cytosol] + Pyoverdine P putida specific [periplasm] => ADP [cytosol] + H+ [cytosol] + Phosphate [cytosol] + Pyoverdine P putida specific [extracellular space] | several | - | k141_344_21 | -
Ferripyoverdine complex formation  P putida KT2440 specific | Iron (Fe3+) + Pyoverdine P putida specific <=> Ferrypyoverdine P putida KT2440 specific | extracellular space | - | none (spontaneous) | -